A KEGG organism pathway
Organism: Desulfuromonas soudanensis (Prokaryotes > Bacteria > Thermodesulfobacteriota > Desulfuromonas)
Genes are placed on KEGG's reference pathway by orthology. The organism may not use every step.

[Reaction sequence 1]
(1) alpha-D-Glucose => alpha-D-Glucose 6-phosphate. ATP + alpha-D-Glucose <=> ADP + alpha-D-Glucose 6-phosphate (R01786, EC 2.7.1.2). Catalysed by glucokinase: DSOUD_2055.
(2) alpha-D-Glucose 6-phosphate <=> D-Fructose 6-phosphate (R13199, EC 5.3.1.9). Catalysed by glucose-6-phosphate isomerase: DSOUD_1708.
(3) D-Fructose 6-phosphate => D-Fructose 1,6-bisphosphate. ATP + D-Fructose 6-phosphate <=> ADP + D-Fructose 1,6-bisphosphate (R00756, EC 2.7.1.11). Catalysed by 6-phosphofructokinase 1: pfk-2 (DSOUD_2302); ATP-dependent phosphofructokinase / diphosphate-dependent phosphofructokinase: pfk-1 (DSOUD_2054).
(4) D-Fructose 1,6-bisphosphate <=> Glycerone phosphate + D-Glyceraldehyde 3-phosphate (R01068, EC 4.1.2.13). Catalysed by fructose-bisphosphate aldolase, class II: DSOUD_2976.
(5) Glycerone phosphate <=> D-Glyceraldehyde 3-phosphate. D-Glyceraldehyde 3-phosphate <=> Glycerone phosphate (R01015, EC 5.3.1.1). Catalysed by triosephosphate isomerase (TIM): tpi (DSOUD_1775).
(6) D-Glyceraldehyde 3-phosphate <=> 3-Phospho-D-glyceroyl phosphate. D-Glyceraldehyde 3-phosphate + Orthophosphate + NAD+ <=> 3-Phospho-D-glyceroyl phosphate + NADH + H+ (R01061, EC 1.2.1.12). Catalysed by glyceraldehyde 3-phosphate dehydrogenase (phosphorylating): gapA (DSOUD_1777), DSOUD_2977.
(7) 3-Phospho-D-glyceroyl phosphate <=> 3-Phospho-D-glycerate. ATP + 3-Phospho-D-glycerate <=> ADP + 3-Phospho-D-glyceroyl phosphate (R01512, EC 2.7.2.3). Catalysed by phosphoglycerate kinase: pgk (DSOUD_1776).
(8) 3-Phospho-D-glycerate <=> 2-Phospho-D-glycerate. 2-Phospho-D-glycerate <=> 3-Phospho-D-glycerate (R01518, EC 5.4.2.12). Catalysed by 2,3-bisphosphoglycerate-independent phosphoglycerate mutase: gpmI (DSOUD_0492); 2,3-bisphosphoglycerate-independent phosphoglycerate mutase: DSOUD_1744.
(9) 2-Phospho-D-glycerate <=> Phosphoenolpyruvate. 2-Phospho-D-glycerate <=> Phosphoenolpyruvate + H2O (R00658, EC 4.2.1.11). Catalysed by enolase 1/2/3: eno (DSOUD_1649).
(10) Phosphoenolpyruvate => Pyruvate. ATP + Pyruvate <=> ADP + Phosphoenolpyruvate (R00200, EC 2.7.1.40). Catalysed by pyruvate kinase: pyk (DSOUD_3571).

[Reaction sequence 2]
(1) Acetyl-CoA + Oxaloacetate <=> Citrate. Citrate + CoA <=> Acetyl-CoA + H2O + Oxaloacetate (R00351, EC 2.3.3.1). Catalysed by citrate synthase: gltA (DSOUD_1023).
(2) Citrate => Isocitrate. Citrate <=> cis-Aconitate + H2O (R01325, EC 4.2.1.3). Catalysed by aconitate hydratase 2 / 2-methylisocitrate dehydratase: acnB (DSOUD_1494); aconitate hydratase A / 2-methylisocitrate dehydratase: DSOUD_0751, acnA (DSOUD_2757). Then: Isocitrate <=> cis-Aconitate + H2O (R01900, EC 4.2.1.3). Catalysed by aconitate hydratase 2 / 2-methylisocitrate dehydratase: acnB; aconitate hydratase A / 2-methylisocitrate dehydratase: DSOUD_0751, acnA. Alternatively: Citrate <=> Isocitrate (R01324, EC 4.2.1.3). Catalysed by aconitate hydratase 2 / 2-methylisocitrate dehydratase: acnB; aconitate hydratase A / 2-methylisocitrate dehydratase: DSOUD_0751, acnA.
(3) Isocitrate => 2-Oxoglutarate. Isocitrate + NADP+ <=> Oxalosuccinate + NADPH + H+ (R01899, EC 1.1.1.42). Catalysed by isocitrate dehydrogenase: icd (DSOUD_1473). Then: Oxalosuccinate <=> 2-Oxoglutarate + CO2 (R00268, EC 1.1.1.42). Catalysed by isocitrate dehydrogenase: icd. Alternatively: Isocitrate + NADP+ <=> 2-Oxoglutarate + CO2 + NADPH + H+ (R00267, EC 1.1.1.42). Catalysed by isocitrate dehydrogenase: icd.
(4) 2-Oxoglutarate + Enzyme N6-(lipoyl)lysine => [Dihydrolipoyllysine-residue succinyltransferase] S-succinyldihydrolipoyllysine. 2-Oxoglutarate + Thiamin diphosphate <=> 3-Carboxy-1-hydroxypropyl-ThPP + CO2 (R00621, EC 1.2.4.2). Catalysed by 2-oxoglutarate dehydrogenase E1 component: sucA (DSOUD_3142). Then: 3-Carboxy-1-hydroxypropyl-ThPP + Enzyme N6-(lipoyl)lysine <=> [Dihydrolipoyllysine-residue succinyltransferase] S-succinyldihydrolipoyllysine + Thiamin diphosphate (R03316, EC 1.2.4.2). Catalysed by 2-oxoglutarate dehydrogenase E1 component: sucA. Alternatively: 2-Oxoglutarate + Enzyme N6-(lipoyl)lysine <=> [Dihydrolipoyllysine-residue succinyltransferase] S-succinyldihydrolipoyllysine + CO2 (R01700, EC 1.2.4.2). Catalysed by 2-oxoglutarate dehydrogenase E1 component: sucA.
(5) [Dihydrolipoyllysine-residue succinyltransferase] S-succinyldihydrolipoyllysine => Succinyl-CoA + Enzyme N6-(dihydrolipoyl)lysine. Succinyl-CoA + Enzyme N6-(dihydrolipoyl)lysine <=> CoA + [Dihydrolipoyllysine-residue succinyltransferase] S-succinyldihydrolipoyllysine (R02570, EC 2.3.1.61). Catalysed by 2-oxoglutarate dehydrogenase E2 component (dihydrolipoamide succinyltransferase): sucB (DSOUD_3141).
(6) Enzyme N6-(dihydrolipoyl)lysine => Enzyme N6-(lipoyl)lysine. Enzyme N6-(dihydrolipoyl)lysine + NAD+ <=> Enzyme N6-(lipoyl)lysine + NADH + H+ (R07618, EC 1.8.1.4). Catalysed by dihydrolipoyl dehydrogenase: lpdA-1 (DSOUD_2790).
- Alternative to steps 4-5: 2-Oxoglutarate <=> Succinyl-CoA. 2 Reduced ferredoxin + Succinyl-CoA + CO2 + 2 H+ <=> 2 Oxidized ferredoxin + 2-Oxoglutarate + CoA (R01197, EC 1.2.7.11, 1.2.7.3). Catalysed by 2-oxoglutarate/2-oxoacid ferredoxin oxidoreductase subunit alpha: korA (DSOUD_1470), vorA (DSOUD_1747); 2-oxoglutarate/2-oxoacid ferredoxin oxidoreductase subunit beta: korB (DSOUD_1469), vorB (DSOUD_1748); 2-oxoglutarate ferredoxin oxidoreductase subunit delta: korD (DSOUD_1471), vorD (DSOUD_1746); 2-oxoglutarate ferredoxin oxidoreductase subunit gamma: korC (DSOUD_1468), vorC (DSOUD_1749).
(7) Succinyl-CoA <=> Succinate. ATP + Succinate + CoA <=> ADP + Orthophosphate + Succinyl-CoA (R00405, EC 6.2.1.5). Catalysed by succinyl-CoA synthetase alpha subunit: sucD (DSOUD_3446); succinyl-CoA synthetase beta subunit: sucC (DSOUD_3447).
(8) Succinate <=> Fumarate. Quinone + Succinate <=> Hydroquinone + Fumarate (R02164, EC 1.3.5.1). Catalysed by succinate dehydrogenase flavoprotein subunit: frdA (DSOUD_1643); succinate dehydrogenase iron-sulfur subunit: frdB (DSOUD_1644); succinate dehydrogenase cytochrome b subunit: frdC (DSOUD_1642).
(9) Fumarate <=> (S)-Malate. (S)-Malate <=> Fumarate + H2O (R01082, EC 4.2.1.2). Catalysed by fumarate hydratase, class I: fumB (DSOUD_2216); fumarate hydratase, class II: aspA (DSOUD_0283).
(10) (S)-Malate <=> Oxaloacetate. (S)-Malate + NAD+ <=> Oxaloacetate + NADH + H+ (R00342, EC 1.1.1.37). Catalysed by malate dehydrogenase: mdh (DSOUD_1472).

[Reaction sequence 3]
(1) D-Fructose 6-phosphate + D-Glyceraldehyde 3-phosphate <=> D-Erythrose 4-phosphate + D-Xylulose 5-phosphate (R01067, EC 2.2.1.1). Catalysed by transketolase: tkt (DSOUD_0343), tklA (DSOUD_0656), tklB (DSOUD_0657).
(2) D-Erythrose 4-phosphate + D-Fructose 6-phosphate <=> Sedoheptulose 7-phosphate + D-Glyceraldehyde 3-phosphate. Sedoheptulose 7-phosphate + D-Glyceraldehyde 3-phosphate <=> D-Erythrose 4-phosphate + D-Fructose 6-phosphate (R08575, EC 2.2.1.2). Catalysed by transaldolase: DSOUD_3448.
(3) Sedoheptulose 7-phosphate + D-Glyceraldehyde 3-phosphate <=> D-Ribose 5-phosphate + D-Xylulose 5-phosphate (R01641, EC 2.2.1.1). Catalysed by transketolase: tkt, tklA, tklB.
(4) D-Xylulose 5-phosphate <=> D-Ribulose 5-phosphate. D-Ribulose 5-phosphate <=> D-Xylulose 5-phosphate (R01529, EC 5.1.3.1). Catalysed by ribulose-phosphate 3-epimerase: rpe (DSOUD_3434).
(5) D-Ribulose 5-phosphate <=> D-Ribose 5-phosphate. D-Ribose 5-phosphate <=> D-Ribulose 5-phosphate (R01056, EC 5.3.1.6). Catalysed by ribose 5-phosphate isomerase B: rpiB (DSOUD_2029).

[Reaction sequence 4]
(1) Glycine + Lipoylprotein <=> [Protein]-S8-aminomethyldihydrolipoyllysine + CO2 (R03425, EC 1.4.4.2). Catalysed by glycine cleavage system P protein (glycine dehydrogenase) subunit 1: gcvP2 (DSOUD_2454); glycine cleavage system P protein (glycine dehydrogenase) subunit 2: gcvP1 (DSOUD_2453).
(2) [Protein]-S8-aminomethyldihydrolipoyllysine + Tetrahydrofolate <=> Dihydrolipoylprotein + 5,10-Methylenetetrahydrofolate + Ammonia (R04125, EC 2.1.2.10). Catalysed by glycine cleavage system T protein (aminomethyltransferase): gcvT (DSOUD_2456).
(3) Dihydrolipoylprotein => Lipoylprotein. Dihydrolipoylprotein + NAD+ <=> Lipoylprotein + NADH + H+ (R03815, EC 1.8.1.4). Catalysed by dihydrolipoyl dehydrogenase: lpdA-1.
(4) From the substrate of step 2: Glycine + Tetrahydrofolate => Ammonia + 5,10-Methylenetetrahydrofolate. Glycine + Tetrahydrofolate + NAD+ <=> 5,10-Methylenetetrahydrofolate + Ammonia + CO2 + NADH + H+ (R01221, EC 1.4.1.27). Catalysed by glycine cleavage system P protein (glycine dehydrogenase) subunit 1: gcvP2; glycine cleavage system P protein (glycine dehydrogenase) subunit 2: gcvP1; dihydrolipoyl dehydrogenase: lpdA-1; glycine cleavage system T protein (aminomethyltransferase): gcvT; glycine cleavage system H protein: gcvH (DSOUD_2455).

[Reaction sequence 5]
(1) Pyruvate + Thiamin diphosphate => 2-(alpha-Hydroxyethyl)thiamine diphosphate. Pyruvate + Thiamin diphosphate <=> 2-(alpha-Hydroxyethyl)thiamine diphosphate + CO2 (R00014, EC 1.2.4.1). Catalysed by pyruvate dehydrogenase E1 component subunit alpha: pdhA (DSOUD_2781), bkdA (DSOUD_2892); pyruvate dehydrogenase E1 component subunit beta: pdhB (DSOUD_2780), bkdB (DSOUD_2893).
(2) 2-(alpha-Hydroxyethyl)thiamine diphosphate + Enzyme N6-(lipoyl)lysine <=> [Dihydrolipoyllysine-residue acetyltransferase] S-acetyldihydrolipoyllysine + Thiamin diphosphate (R03270, EC 1.2.4.1). Catalysed by pyruvate dehydrogenase E1 component subunit alpha: pdhA, bkdA; pyruvate dehydrogenase E1 component subunit beta: pdhB, bkdB.
(3) [Dihydrolipoyllysine-residue acetyltransferase] S-acetyldihydrolipoyllysine => Acetyl-CoA + Enzyme N6-(dihydrolipoyl)lysine. Acetyl-CoA + Enzyme N6-(dihydrolipoyl)lysine <=> CoA + [Dihydrolipoyllysine-residue acetyltransferase] S-acetyldihydrolipoyllysine (R02569, EC 2.3.1.12). Catalysed by pyruvate dehydrogenase E2 component (dihydrolipoyllysine-residue acetyltransferase): DSOUD_2779, bkdF (DSOUD_2894).
- Alternative to steps 1-3: Pyruvate => Acetyl-CoA. Pyruvate + CoA + NAD+ <=> Acetyl-CoA + CO2 + NADH + H+ (R00209, EC 1.2.1.104). Catalysed by pyruvate dehydrogenase E1 component subunit alpha: pdhA, bkdA; pyruvate dehydrogenase E1 component subunit beta: pdhB, bkdB; dihydrolipoyl dehydrogenase: lpdA-1; pyruvate dehydrogenase E2 component (dihydrolipoyllysine-residue acetyltransferase): DSOUD_2779, bkdF. Alternatively: 2 Reduced ferredoxin + Acetyl-CoA + CO2 + 2 H+ <=> 2 Oxidized ferredoxin + Pyruvate + CoA (R01196, EC 1.2.7.1, 1.2.7.11). Catalysed by 2-oxoglutarate/2-oxoacid ferredoxin oxidoreductase subunit alpha: korA, vorA; 2-oxoglutarate/2-oxoacid ferredoxin oxidoreductase subunit beta: korB, vorB; pyruvate-ferredoxin/flavodoxin oxidoreductase: por-1 (DSOUD_0297), por-2 (DSOUD_0375). Alternatively: Pyruvate + CoA + Oxidized flavodoxin <=> Acetyl-CoA + CO2 + Reduced flavodoxin (R10866, EC 1.2.8.1). Catalysed by pyruvate-ferredoxin/flavodoxin oxidoreductase: por-1, por-2.
(4) Enzyme N6-(dihydrolipoyl)lysine => Enzyme N6-(lipoyl)lysine. Reaction R07618 (lpdA-1), as in step 6 of reaction sequence 2.

[Reaction sequence 6]
(1) L-Serine => O-Acetyl-L-serine. L-Serine + Acetyl-CoA <=> O-Acetyl-L-serine + CoA (R00586, EC 2.3.1.30). Catalysed by serine O-acetyltransferase: cysE (DSOUD_2211).
(2) O-Acetyl-L-serine + Hydrogen sulfide => L-Cysteine. O-Acetyl-L-serine + Hydrogen sulfide <=> L-Cysteine + Acetate (R00897, EC 2.5.1.47). Catalysed by cysteine synthase: cysK-1 (DSOUD_0765), cysK-2 (DSOUD_3213).

[Reaction sequence 7]
(1) Acetyl-CoA <=> Acetyl phosphate. Acetyl-CoA + Orthophosphate <=> CoA + Acetyl phosphate (R00230, EC 2.3.1.8). Catalysed by phosphate acetyltransferase: pta (DSOUD_2451); phosphate acetyltransferase: DSOUD_1176.
(2) Acetyl phosphate <=> Acetate. ATP + Acetate <=> ADP + Acetyl phosphate (R00315, EC 2.7.2.1). Catalysed by acetate kinase: ackA (DSOUD_0373), DSOUD_1407, DSOUD_2449.

[Reaction sequence 8]
(1) (S)-Malate <=> Pyruvate + CO2. (S)-Malate + NADP+ <=> Pyruvate + CO2 + NADPH + H+ (R00216, EC 1.1.1.40). Catalysed by malate dehydrogenase (oxaloacetate-decarboxylating)(NADP+): maeB (DSOUD_2061).
(2) Pyruvate => Phosphoenolpyruvate. ATP + Pyruvate + Orthophosphate <=> AMP + Phosphoenolpyruvate + Diphosphate (R00206, EC 2.7.9.1). Catalysed by pyruvate, orthophosphate dikinase: ppdK (DSOUD_3011).

[Reaction sequence 9 (genes listed for only part of it)]
(1) Acetyl-CoA <=> Pyruvate. Reaction R01196 (korA, vorA, korB, vorB, por-1, por-2), as in the alternative to steps 1-3 of reaction sequence 5. Alternatively: Reaction R10866 (por-1, por-2), as in the alternative to steps 1-3 of reaction sequence 5.
(2) Pyruvate => Phosphoenolpyruvate. ATP + Pyruvate + H2O <=> AMP + Phosphoenolpyruvate + Orthophosphate (R00199, EC 2.7.9.2). Catalysed by pyruvate, water dikinase: ppsA (DSOUD_1728). Alternatively: Reaction R00206 (ppdK), as in step 2 of reaction sequence 8.
(3) Phosphoenolpyruvate => Oxaloacetate. Orthophosphate + Oxaloacetate <=> H2O + Phosphoenolpyruvate + CO2 (R00345, EC 4.1.1.31). Catalysed by phosphoenolpyruvate carboxylase: DSOUD_3509.
- Alternative to steps 2-3: Pyruvate => Oxaloacetate. ATP + Pyruvate + HCO3- <=> ADP + Orthophosphate + Oxaloacetate (R00344, EC 6.4.1.1). Catalysed by pyruvate carboxylase: pyc (DSOUD_1251).
(4) Oxaloacetate <=> (S)-Malate. Reaction R00342 (mdh), as in step 10 of reaction sequence 2.
(5) (S)-Malate <=> Fumarate. Reaction R01082 (fumB, aspA), as in step 9 of reaction sequence 2.
(6) Fumarate <=> Succinate. Reaction R02164 (frdA, frdB, frdC), as in step 8 of reaction sequence 2.
(7) Succinate <=> Succinyl-CoA. Reaction R00405 (sucD, sucC), as in step 7 of reaction sequence 2.
(8) Succinyl-CoA <=> 2-Oxoglutarate. Reaction R01197 (korA, vorA, korB, vorB, korD, vorD, korC, vorC), as in the alternative to steps 4-5 of reaction sequence 2.
(9) 2-Oxoglutarate <=> Isocitrate. Reaction R00267 (icd), as in step 3 of reaction sequence 2.
(10) Isocitrate => cis-Aconitate. Reaction R01900 (acnB, DSOUD_0751, acnA), as in step 2 of reaction sequence 2.
(11) cis-Aconitate => Citrate. Reaction R01325 (acnB, DSOUD_0751, acnA), as in step 2 of reaction sequence 2.
(12) Citrate => (3S)-Citryl-CoA. Reaction R01322. No gene is listed for this step.
(13) (3S)-Citryl-CoA => Oxaloacetate + Acetyl-CoA. Reaction R00354. No gene is listed for this step.

[Reaction sequence 10 (genes listed for only part of it)]
(1) CO2 + D-Ribulose 1,5-bisphosphate => 3-Phospho-D-glycerate. Reaction R00024. No gene is listed for this step.
(2) 3-Phospho-D-glycerate <=> 3-Phospho-D-glyceroyl phosphate. Reaction R01512 (pgk), as in step 7 of reaction sequence 1.
(3) 3-Phospho-D-glyceroyl phosphate <=> D-Glyceraldehyde 3-phosphate. Reaction R01061 (gapA, DSOUD_2977), as in step 6 of reaction sequence 1.
(4) D-Glyceraldehyde 3-phosphate <=> Glycerone phosphate. Reaction R01015 (tpi), as in step 5 of reaction sequence 1.
(5) D-Glyceraldehyde 3-phosphate + Glycerone phosphate <=> D-Fructose 1,6-bisphosphate. Reaction R01068 (DSOUD_2976), as in step 4 of reaction sequence 1.
(6) D-Fructose 1,6-bisphosphate => D-Fructose 6-phosphate. D-Fructose 1,6-bisphosphate + H2O <=> D-Fructose 6-phosphate + Orthophosphate (R00762, EC 3.1.3.11). Catalysed by fructose-1,6-bisphosphatase I: fbp (DSOUD_1467).
(7) D-Fructose 6-phosphate + D-Glyceraldehyde 3-phosphate <=> D-Erythrose 4-phosphate + D-Xylulose 5-phosphate. Reaction R01067 (tkt, tklA, tklB), as in step 1 of reaction sequence 3.
(8) D-Erythrose 4-phosphate + Glycerone phosphate => Sedoheptulose 1,7-bisphosphate. Sedoheptulose 1,7-bisphosphate <=> Glycerone phosphate + D-Erythrose 4-phosphate (R01829, EC 4.1.2.13). Catalysed by fructose-bisphosphate aldolase, class II: DSOUD_2976.
(9) From the product of step 7: D-Erythrose 4-phosphate + D-Fructose 6-phosphate <=> Sedoheptulose 7-phosphate + D-Glyceraldehyde 3-phosphate. Reaction R08575 (DSOUD_3448), as in step 2 of reaction sequence 3.
(10) From the product of step 8: Sedoheptulose 1,7-bisphosphate => Sedoheptulose 7-phosphate. Reaction R01845. No gene is listed for this step.
(11) Sedoheptulose 7-phosphate + D-Glyceraldehyde 3-phosphate <=> D-Ribose 5-phosphate + D-Xylulose 5-phosphate. Reaction R01641 (tkt, tklA, tklB), as in step 3 of reaction sequence 3.
(12) D-Ribose 5-phosphate <=> D-Ribulose 5-phosphate. Reaction R01056 (rpiB), as in step 5 of reaction sequence 3.
(13) From the product of step 11: D-Xylulose 5-phosphate <=> D-Ribulose 5-phosphate. Reaction R01529 (rpe), as in step 4 of reaction sequence 3.
(14) D-Ribulose 5-phosphate => D-Ribulose 1,5-bisphosphate. Reaction R01523. No gene is listed for this step.

[Reaction sequence 11 (genes listed for only part of it)]
(1) Glycine => L-Serine. 5,10-Methylenetetrahydrofolate + Glycine + H2O <=> Tetrahydrofolate + L-Serine (R00945, EC 2.1.2.1). Catalysed by glycine hydroxymethyltransferase: glyA (DSOUD_2028).
(2) L-Serine => Hydroxypyruvate. Reaction R00588. No gene is listed for this step.
(3) Hydroxypyruvate => D-Glycerate. D-Glycerate + NAD+ <=> Hydroxypyruvate + NADH + H+ (R01388, EC 1.1.1.29). Catalysed by glycerate dehydrogenase: hprA (DSOUD_0819).
(4) D-Glycerate => 2-Phospho-D-glycerate. Reaction R08572. No gene is listed for this step.
(5) 2-Phospho-D-glycerate <=> Phosphoenolpyruvate. Reaction R00658 (eno), as in step 9 of reaction sequence 1.
(6) Phosphoenolpyruvate => Oxaloacetate. Reaction R00345 (DSOUD_3509), as in step 3 of reaction sequence 9.
(7) Oxaloacetate <=> (S)-Malate. Reaction R00342 (mdh), as in step 10 of reaction sequence 2.
(8) (S)-Malate => L-Malyl-CoA. Reaction R01256. No gene is listed for this step.
(9) L-Malyl-CoA <=> Glyoxylate. Reaction R00473. No gene is listed for this step.
(10) Glyoxylate => Glycine. Reaction R00588. No gene is listed for this step.

[Reaction sequence 12 (genes listed for only part of it)]
(1) CO2 <=> CO. CO + H2O + 2 Oxidized ferredoxin <=> CO2 + 2 Reduced ferredoxin + 2 H+ (R07157, EC 1.2.7.4). Catalysed by anaerobic carbon-monoxide dehydrogenase catalytic subunit: cooS (DSOUD_1182).
(2) From the substrate of step 1: CO2 => Formate. Formate + NADP+ <=> CO2 + NADPH + H+ (R00134, EC 1.17.1.10). Catalysed by formate dehydrogenase (NADP+) alpha subunit: DSOUD_3426; formate dehydrogenase (NADP+) beta subunit: DSOUD_3427.
(3) Formate + Tetrahydrofolate => 10-Formyltetrahydrofolate. Reaction R00943. No gene is listed for this step.
(4) 10-Formyltetrahydrofolate => 5,10-Methenyltetrahydrofolate. 5,10-Methenyltetrahydrofolate + H2O <=> 10-Formyltetrahydrofolate + H+ (R01655, EC 3.5.4.9). Catalysed by methylenetetrahydrofolate dehydrogenase (NADP+) / methenyltetrahydrofolate cyclohydrolase: folD (DSOUD_2459).
(5) 5,10-Methenyltetrahydrofolate => 5,10-Methylenetetrahydrofolate. 5,10-Methylenetetrahydrofolate + NADP+ <=> 5,10-Methenyltetrahydrofolate + NADPH (R01220, EC 1.5.1.5). Catalysed by methylenetetrahydrofolate dehydrogenase (NADP+) / methenyltetrahydrofolate cyclohydrolase: folD.
(6) 5,10-Methylenetetrahydrofolate => 5-Methyltetrahydrofolate. 5-Methyltetrahydrofolate + NAD+ <=> 5,10-Methylenetetrahydrofolate + NADH + H+ (R07168, EC 1.5.1.54). Catalysed by methylenetetrahydrofolate reductase (NADH): metF-1 (DSOUD_2457).
(7) CO + 5-Methyltetrahydrofolate => Tetrahydrofolate + Acetyl-CoA. Reaction R02289 then R08433 or R10243. No gene is listed for this step.

[Reaction sequence 13 (genes listed for only part of it)]
(1) 3-Phospho-D-glycerate => 3-Phosphonooxypyruvate. 3-Phospho-D-glycerate + NAD+ <=> 3-Phosphonooxypyruvate + NADH + H+ (R01513, EC 1.1.1.95). Catalysed by D-3-phosphoglycerate dehydrogenase / 2-oxoglutarate reductase: serA (DSOUD_0015), DSOUD_3398.
(2) 3-Phosphonooxypyruvate => O-Phospho-L-serine. Reaction R04173. No gene is listed for this step.
(3) O-Phospho-L-serine => L-Serine. O-Phospho-L-serine + H2O <=> L-Serine + Orthophosphate (R00582, EC 3.1.3.3). Catalysed by phosphoserine phosphatase: DSOUD_2493.

[Reaction sequence 14 (genes listed for only part of it)]
(1) Propanoyl-CoA => (S)-Methylmalonyl-CoA. Reaction R01859. No gene is listed for this step.
(2) (S)-Methylmalonyl-CoA => (R)-Methylmalonyl-CoA. (R)-Methylmalonyl-CoA <=> (S)-Methylmalonyl-CoA (R02765, EC 5.1.99.1). Catalysed by methylmalonyl-CoA/ethylmalonyl-CoA epimerase: mceE (DSOUD_0026).
(3) (R)-Methylmalonyl-CoA <=> Succinyl-CoA (R00833, EC 5.4.99.2). Catalysed by methylmalonyl-CoA mutase: DSOUD_0023.

[Further reactions]
- Acetyl-CoA => Malonyl-CoA. ATP + Acetyl-CoA + HCO3- <=> ADP + Orthophosphate + Malonyl-CoA (R00742, EC 6.4.1.2). Catalysed by acetyl-CoA carboxylase, biotin carboxylase subunit: accC (DSOUD_2138); acetyl-CoA carboxylase carboxyl transferase subunit alpha: accA (DSOUD_1638); acetyl-CoA carboxylase carboxyl transferase subunit beta: accD (DSOUD_2810); acetyl-CoA carboxylase biotin carboxyl carrier protein: accB (DSOUD_2139).
- 3-Hydroxypropionyl-CoA => Propenoyl-CoA. 3-Hydroxypropionyl-CoA <=> Propenoyl-CoA + H2O (R03045, EC 4.2.1.17). Catalysed by 3-hydroxyacyl-CoA dehydrogenase / enoyl-CoA hydratase / 3-hydroxybutyryl-CoA epimerase: DSOUD_2782.
- Succinate semialdehyde <=> 4-Hydroxybutanoic acid. 4-Hydroxybutanoic acid + NADP+ <=> Succinate semialdehyde + H+ + NADPH (R09281, EC 1.1.1.-). Catalysed by glyoxylate/succinic semialdehyde reductase: ghr (DSOUD_0196).
- Crotonoyl-CoA <=> (S)-3-Hydroxybutanoyl-CoA. (S)-3-Hydroxybutanoyl-CoA <=> Crotonoyl-CoA + H2O (R03026, EC 4.2.1.150, 4.2.1.17). Catalysed by short-chain-enoyl-CoA hydratase: DSOUD_0309; 3-hydroxyacyl-CoA dehydrogenase / enoyl-CoA hydratase / 3-hydroxybutyryl-CoA epimerase: DSOUD_2782.
- (S)-3-Hydroxybutanoyl-CoA <=> Acetoacetyl-CoA. (S)-3-Hydroxybutanoyl-CoA + NAD+ <=> Acetoacetyl-CoA + NADH + H+ (R01975, EC 1.1.1.35). Catalysed by 3-hydroxyacyl-CoA dehydrogenase / enoyl-CoA hydratase / 3-hydroxybutyryl-CoA epimerase: DSOUD_2782; 3-hydroxyacyl-CoA dehydrogenase: DSOUD_2008.
- Acetoacetyl-CoA <=> Acetyl-CoA. 2 Acetyl-CoA <=> CoA + Acetoacetyl-CoA (R00238, EC 2.3.1.9). Catalysed by acetyl-CoA C-acetyltransferase: DSOUD_0307, DSOUD_0415, DSOUD_2896.
- (2S)-Ethylmalonyl-CoA <=> (2R)-Ethylmalonyl-CoA (R09979, EC 5.1.99.1). Catalysed by methylmalonyl-CoA/ethylmalonyl-CoA epimerase: mceE.
- Hydroxypyruvate => D-Glycerate. D-Glycerate + NADP+ <=> Hydroxypyruvate + NADPH + H+ (R01392, EC 1.1.1.79). Catalysed by glyoxylate/succinic semialdehyde reductase: ghr.
- Propanoyl-CoA => Propenoyl-CoA. Electron-transferring flavoprotein + Propanoyl-CoA <=> Reduced electron-transferring flavoprotein + Propenoyl-CoA (R04432, EC 1.3.8.1). Catalysed by butyryl-CoA dehydrogenase: DSOUD_0311.
- Oxaloacetate => Phosphoenolpyruvate. ATP + Oxaloacetate <=> ADP + Phosphoenolpyruvate + CO2 (R00341, EC 4.1.1.49). Catalysed by phosphoenolpyruvate carboxykinase (ATP): DSOUD_0091, DSOUD_1371.
- D-Ribose 5-phosphate <=> 5-Phospho-alpha-D-ribose 1-diphosphate. ATP + D-Ribose 5-phosphate <=> AMP + 5-Phospho-alpha-D-ribose 1-diphosphate (R01049, EC 2.7.6.1). Catalysed by ribose-phosphate pyrophosphokinase: prsA (DSOUD_2678).
- 2-Oxoglutarate <=> L-Glutamate. L-Glutamate + NADP+ + H2O <=> 2-Oxoglutarate + Ammonia + NADPH + H+ (R00248, EC 1.4.1.3). Catalysed by glutamate dehydrogenase (NAD(P)+): DSOUD_2898.
- (Z)-But-2-ene-1,2,3-tricarboxylate <=> (2S,3R)-3-Hydroxybutane-1,2,3-tricarboxylate. (2S,3R)-3-Hydroxybutane-1,2,3-tricarboxylate <=> (Z)-But-2-ene-1,2,3-tricarboxylate + H2O (R04425, EC 4.2.1.99). Catalysed by aconitate hydratase 2 / 2-methylisocitrate dehydratase: acnB; aconitate hydratase A / 2-methylisocitrate dehydratase: DSOUD_0751, acnA.
- D-Glyceraldehyde => D-Glycerate. D-Glyceraldehyde + H2O + Oxidized ferredoxin <=> D-Glycerate + H+ + Reduced ferredoxin (R08571, EC 1.2.7.5). Catalysed by aldehyde:ferredoxin oxidoreductase: DSOUD_1076.
- Butanoyl-CoA => Crotonoyl-CoA. Butanoyl-CoA + FAD <=> FADH2 + Crotonoyl-CoA (R01175, EC 1.3.8.1). Catalysed by butyryl-CoA dehydrogenase: DSOUD_0311.
- (S)-3-Hydroxybutanoyl-CoA <=> Acetoacetyl-CoA. (S)-3-Hydroxybutanoyl-CoA + NADP+ <=> Acetoacetyl-CoA + NADPH + H+ (R01976, EC 1.1.1.157). Catalysed by 3-hydroxybutyryl-CoA dehydrogenase: DSOUD_0308.
- D-Glyceraldehyde 3-phosphate => 3-Phospho-D-glycerate. D-Glyceraldehyde 3-phosphate + NADP+ + H2O <=> 3-Phospho-D-glycerate + NADPH + H+ (R01058, EC 1.2.1.9). Catalysed by glyceraldehyde-3-phosphate dehydrogenase (NADP+): DSOUD_0487.
- 2-Oxoglutarate => Succinyl-CoA. 2-Oxoglutarate + CoA + NAD+ <=> Succinyl-CoA + CO2 + NADH + H+ (R08549, EC 1.2.1.105). Catalysed by 2-oxoglutarate dehydrogenase E1 component: sucA; dihydrolipoyl dehydrogenase: lpdA-1; 2-oxoglutarate dehydrogenase E2 component (dihydrolipoamide succinyltransferase): sucB.
- alpha-D-Glucose 6-phosphate <=> beta-D-Fructose 6-phosphate (R02740, EC 5.3.1.9). Catalysed by glucose-6-phosphate isomerase: DSOUD_1708.
- L-Serine => Ammonia + Pyruvate. L-Serine <=> Pyruvate + Ammonia (R00220, EC 4.3.1.19). Catalysed by threonine dehydratase: DSOUD_2214, tdcB (DSOUD_3566).
- Ammonia => Carbamoyl phosphate. ATP + Ammonia + HCO3- <=> ADP + Carbamoyl phosphate + H2O (R00150, EC 2.7.2.2). Catalysed by carbamate kinase: cpkA (DSOUD_1796).
- Formate => CO2. Formate + NAD+ <=> H+ + CO2 + NADH (R00519, EC 1.17.1.9). Catalysed by formate dehydrogenase major subunit: DSOUD_0549, DSOUD_0550, fdnG (DSOUD_1089), DSOUD_1091; formate dehydrogenase iron-sulfur subunit: DSOUD_0548, fdnH (DSOUD_1088); formate dehydrogenase subunit gamma: DSOUD_0547.

Name of this pathway: Carbon metabolism - Desulfuromonas soudanensis
KEGG pathway des01200
Class: Pathway map

[Modules complete in this genome]
- Cysteine biosynthesis, serine => cysteine (M00021)
- Citrate cycle, first carbon oxidation, oxaloacetate => 2-oxoglutarate (M00010)
- Citrate cycle, second carbon oxidation, 2-oxoglutarate => oxaloacetate (M00011)
- Glycolysis, core module involving three-carbon compounds (M00002)
- PRPP biosynthesis, ribose-5P => PRPP (M00005)
- Glycolysis (Embden-Meyerhof pathway), glucose => pyruvate (M00001)
- Pentose phosphate pathway, non-oxidative phase, fructose-6P => ribose-5P (M00007)
- Citrate cycle (TCA cycle, Krebs cycle) (M00009)
- Glycine cleavage system (M00621)
- Phosphate acetyltransferase-acetate kinase pathway, acetyl-CoA => acetate (M00579)
- CAM (Crassulacean acid metabolism), dark (M00168)
- Pyruvate oxidation, pyruvate => acetyl-CoA (M00307)
- CAM (Crassulacean acid metabolism), light (M00169)
